A KEGG organism pathway
Organism: Shewanella sp. MR-4 (Prokaryotes > Bacteria > other Gammaproteobacteria > Shewanella)
Derived from the reference map by orthology, which does not show that the pathway is active here.

Reaction sequence 1 (genes listed for only part of it):
(1) Pyruvate => (R)-2-Methylmalate. Reaction R07399. No gene is listed for this step.
(2) (R)-2-Methylmalate <=> 2-Methylmaleate. (R)-2-Methylmalate <=> 2-Methylmaleate + H2O (R03896, EC 4.2.1.35). Catalysed by 3-isopropylmalate/(R)-2-methylmalate dehydratase large subunit: Shewmr4_3586; 3-isopropylmalate/(R)-2-methylmalate dehydratase small subunit: Shewmr4_3585.
(3) 2-Methylmaleate <=> D-erythro-3-Methylmalate. 2-Methylmaleate + H2O <=> D-erythro-3-Methylmalate (R03898, EC 4.2.1.35). Catalysed by 3-isopropylmalate/(R)-2-methylmalate dehydratase large subunit: Shewmr4_3586; 3-isopropylmalate/(R)-2-methylmalate dehydratase small subunit: Shewmr4_3585.
(4) D-erythro-3-Methylmalate <=> 2-Oxobutanoate. 2-Oxobutanoate + CO2 + NADH + H+ <=> D-erythro-3-Methylmalate + NAD+ (R00994, EC 1.1.1.85). Catalysed by 3-isopropylmalate dehydrogenase: Shewmr4_3587.

Further reactions:
- Pyruvate => (S)-2-Acetolactate. (S)-2-Acetolactate + CO2 <=> 2 Pyruvate (R00226, EC 2.2.1.6). Catalysed by acetolactate synthase I/II/III large subunit: Shewmr4_1750, Shewmr4_0362; acetolactate synthase I/III small subunit: Shewmr4_1749; acetolactate synthase II small subunit: Shewmr4_0363.
- Itaconate <=> Itaconyl-CoA. ATP + Itaconate + CoA <=> ADP + Orthophosphate + Itaconyl-CoA (R02404, EC 6.2.1.5). Catalysed by succinyl-CoA synthetase alpha subunit: Shewmr4_1638; succinyl-CoA synthetase beta subunit: Shewmr4_1637.

This pathway is C5-Branched dibasic acid metabolism - Shewanella sp. MR-4.
KEGG pathway she00660
Class: Metabolism > Carbohydrate metabolism
